bin_7_acI-B2_SEED_model (joshamilton/Hamilton_acI_2017): Citrate cycle (TCA cycle)
Organism: an organism or community that the file does not name
9 reactions and 9 genes.
The model file names no subsystems; reactions are grouped by the subsystem or pathway that their identifiers have in BiGG, VMH, KEGG or MetaCyc, so a group may be only a fragment of its pathway.

reaction | equation | compartment | EC | gene rule | PMID
rxn01387_c0: Isocitrate:NADP+ oxidoreductase (decarboxylating) | NADP + Isocitrate ⇌ H+ + Oxalosuccinate + NADPH | cytosol_0 | 1.1.1.42 | bin_7_acI-B2_CDS_2214 | -
rxn00199_c0: Oxalosuccinate:NADP+ oxidoreductase (decarboxylating) | H+ + Oxalosuccinate → CO2 + 2-Oxoglutarate | cytosol_0 | 1.1.1.42 | bin_7_acI-B2_CDS_2214 | -
rxn00441_c0: 2-Oxoglutarate:Thiamin diphosphate 2-oxidoreductase(decarboxylating | H+ + 2-Oxoglutarate + TPP → 3-Carboxy-1-hydroxypropyl-ThPP + CO2 | cytosol_0 | 1.2.4.2 | bin_7_acI-B2_CDS_3214 | -
rxn02376_c0: 3-Carboxy-1-hydroxypropyl-ThPP:lipoamde | Lipoamide + 3-Carboxy-1-hydroxypropyl-ThPP ⇌ S-Succinyldihydrolipoamide + TPP | cytosol_0 | 1.2.4.2 | bin_7_acI-B2_CDS_3214 | -
rxn00248_c0: (S)-malate:NAD+ oxidoreductase | L-Malate + NAD ⇌ H+ + Oxaloacetate + NADH | cytosol_0 | 1.1.1.37 | bin_7_acI-B2_CDS_2215 | -
rxn00256_c0: Citrate oxaloacetate-lyase ((pro-3S)-CH2COO- -> acetyl-CoA) | Oxaloacetate + H2O + Acetyl-CoA → Citrate + H+ + CoA | cytosol_0 | 2.3.3.1 | bin_7_acI-B2_CDS_2765 | -
rxn00974_c0: citrate hydro-lyase | Citrate ⇌ cis-Aconitate + H2O | cytosol_0 | 4.2.1.3 | unknown gene and (bin_7_acI-B2_CDS_2369 or bin_7_acI-B2_CDS_2249 or bin_7_acI-B2_CDS_3468 or bin_7_acI-B2_CDS_2089) | -
rxn01388_c0: isocitrate hydro-lyase | Isocitrate ⇌ cis-Aconitate + H2O | cytosol_0 | 4.2.1.3 | unknown gene and (bin_7_acI-B2_CDS_2369 or bin_7_acI-B2_CDS_2249 or bin_7_acI-B2_CDS_3468 or bin_7_acI-B2_CDS_2089) | -
rxn00799_c0: (S)-Malate hydro-lyase | L-Malate ⇌ H2O + Fumarate | cytosol_0 | 4.2.1.2 | bin_7_acI-B2_CDS_3247 | -

Genes: bin_7_acI-B2_CDS_2214, bin_7_acI-B2_CDS_2215, bin_7_acI-B2_CDS_2369, bin_7_acI-B2_CDS_2249, bin_7_acI-B2_CDS_3468, bin_7_acI-B2_CDS_2089, bin_7_acI-B2_CDS_3214, bin_7_acI-B2_CDS_3247, bin_7_acI-B2_CDS_2765